One subsystem of AGORA2 Escherichia coli STEC MHI813, a genome-scale metabolic model of Escherichia coli STEC MHI813, version 2.01: 3 reactions and 1 gene.

reaction | equation | compartment | EC | gene rule | PMID
a-galactosidase (melibiose) | H2O + Melibiose -> D-Galactose + D-glucose | cytosol | 3.2.1.22 | BD16_RS02320 | -
a-galactosidase (stachyose) | H2O + Stachyose <-> D-Galactose + Raffinose | cytosol | 3.2.1.22 | BD16_RS02320 | -
Raffinose galactohydrolase | H2O + Raffinose -> D-Galactose + Sucrose | cytosol | 3.2.1.22 | BD16_RS02320 | -

Subsystem: Plant polysaccharide degradation